AGORA2 Staphylococcus aureus subsp aureus 21340: Vitamin B6 metabolism
Organism: Staphylococcus aureus subsp aureus 21340
3 reactions and 4 genes.

- Water + O-Phospho-4-hydroxy-L-threonine => 4-Hydroxy-L-threonine + hydrogenphosphate in the cytosol. 4-Hydroxy-L-threonine synthase (EC 4.2.3.1), encoded by SA21340_RS17045. MetaNetX MNXR239.
- 4-Phospho-D-erythronate + Nicotinamide adenine dinucleotide <=> proton + Nicotinamide adenine dinucleotide - reduced + 2-Oxo-3-hydroxy-4-phosphobutanoate in the cytosol. Erythronate 4-phosphate (4per) dehydrogenase (EC 1.1.1.290), encoded by 904771.3.2226_4.peg. MetaNetX MNXR4160.
- Glyceraldehyde 3-phosphate + L-glutamine + D-ribulose 5-phosphate(2-) => L-glutamate + 3 Water + proton + hydrogenphosphate + Pyridoxal 5-phosphate in the cytosol. Pyridoxine biosynthesis glutamine amidotransferase (EC 2.4.2.-), encoded by SA21340_RS08120 or SA21340_RS08125. MetaNetX MNXR79873.